Cardiolipin Biosynthesis CL(i-12:0/i-18:0/i-17:0/i-24:0) (SMP0053216, PW054124)

Organism: Homo sapiens
Category: Disease

Description:
Cardiolipin (CL) is an important component of the inner mitochondrial membrane where it constitutes about 20% of the total lipid composition. It is essential for the optimal function of numerous enzymes that are involved in mitochondrial energy metabolism. (Wikipedia) Cardiolipin biosynthesis occurs mainly in the mitochondria, but there also exists an alternative synthesis route for CDP-diacylglycerol that takes place in the endoplasmic reticulum. This second route may supplement this pathway. All membrane-localized enzymes are coloured dark green in the image. First, dihydroxyacetone phosphate (or glycerone phosphate) from glycolysis is used by the cytosolic enzyme glycerol-3-phosphate dehydrogenase [NAD(+)] to synthesize sn-glycerol 3-phosphate. Second, the mitochondrial outer membrane enzyme glycerol-3-phosphate acyltransferase esterifies an acyl-group to the sn-1 position of sn-glycerol 3-phosphate to form 1-acyl-sn-glycerol 3-phosphate (lysophosphatidic acid or LPA). Third, the enzyme 1-acyl-sn-glycerol-3-phosphate acyltransferase converts LPA into phosphatidic acid (PA or 1,2-diacyl-sn-glycerol 3-phosphate) by esterifying an acyl-group to the sn-2 position of the glycerol backbone. PA is then transferred to the inner mitochondrial membrane to continue cardiolipin synthesis. Fourth, magnesium-dependent phosphatidate cytidylyltransferase catalyzes the conversion of PA into CDP-diacylglycerol. Fifth, CDP-diacylglycerol--glycerol-3-phosphate 3-phosphatidyltransferase synthesizes phosphatidylglycerophosphate (PGP). Sixth, phosphatidylglycerophosphatase and protein-tyrosine phosphatase dephosphorylates PGP to form phosphatidylglycerol (PG). Last, cardiolipin synthase catalyzes the synthesis of cardiolipin by transferring a phosphatidyl group from a second CDP-diacylglycerol to PG. It requires a divalent metal cation cofactor. Newly synthesized cardiolipins undergo remodeling, a process carried out by the enzyme tafazzin. A mutated tafazzin gene disrupts this post-synthetic remodeling and causes Barth syndrome (BTHS), an X-linked human disease (PMID: 16973164). BTHS patients seem to lack acyl specificity and consequently, many potential cardiolipin species can exist (PMID: 16226238).

Proteins:
Phosphatidate cytidylyltransferase 2 (CDS2, O95674); Cardiolipin synthase (CRLS1, Q9UJA2); CDP-diacylglycerol--glycerol-3-phosphate 3-phosphatidyltransferase, mitochondrial (PGS1, Q32NB8); Glycerol-3-phosphate acyltransferase 1, mitochondrial (GPAM, Q9HCL2); Glycerol-3-phosphate dehydrogenase [NAD(+)], cytoplasmic (GPD1, P21695); Phosphatidylglycerophosphatase and protein-tyrosine phosphatase 1 (PTPMT1, Q8WUK0); 1-acyl-sn-glycerol-3-phosphate acyltransferase epsilon (AGPAT5, Q9NUQ2)

Metabolites:
CDP-DG(i-12:0/i-18:0); CDP-DG(i-17:0/i-24:0); CL(i-12:0/i-18:0/i-17:0/i-24:0); Coenzyme A; Cytidine monophosphate; Cytidine triphosphate; Dihydroxyacetone phosphate; Glycerol 3-phosphate; Hydrogen Ion; Isododecanoyl-CoA; Isooctadecanoyl-CoA; LPA(i-12:0/0:0); NAD; NADH; PA(i-12:0/i-18:0); PG(i-12:0/i-18:0); PGP(i-12:0/i-18:0); Phosphate; Pyrophosphate; Water

Steps:
1. NADH + Dihydroxyacetone phosphate + Hydrogen Ion => NAD + Glycerol 3-phosphate; catalyst: Glycerol-3-phosphate dehydrogenase [NAD(+)], cytoplasmic (GPD1)
2. Isododecanoyl-CoA + Glycerol 3-phosphate => Coenzyme A + LPA(i-12:0/0:0); catalyst: Glycerol-3-phosphate acyltransferase 1, mitochondrial (GPAM)
3. LPA(i-12:0/0:0) + Isooctadecanoyl-CoA => Coenzyme A + PA(i-12:0/i-18:0); catalyst: 1-acyl-sn-glycerol-3-phosphate acyltransferase epsilon (AGPAT5)
4. Cytidine triphosphate + PA(i-12:0/i-18:0) => CDP-DG(i-12:0/i-18:0) + Pyrophosphate; catalyst: Phosphatidate cytidylyltransferase 2 (CDS2); EC 2.7.7.41
5. CDP-DG(i-12:0/i-18:0) + Glycerol 3-phosphate => Cytidine monophosphate + PGP(i-12:0/i-18:0); catalyst: CDP-diacylglycerol--glycerol-3-phosphate 3-phosphatidyltransferase, mitochondrial (PGS1); EC 2.7.8.5
6. Water + PGP(i-12:0/i-18:0) => PG(i-12:0/i-18:0) + Phosphate; catalyst: Phosphatidylglycerophosphatase and protein-tyrosine phosphatase 1 (PTPMT1)
7. PG(i-12:0/i-18:0) + CDP-DG(i-17:0/i-24:0) => Cytidine monophosphate + CL(i-12:0/i-18:0/i-17:0/i-24:0); catalyst: Cardiolipin synthase (CRLS1)

Linked pathways:
Glycolysis via Dihydroxyacetone phosphate

References:
PMID 16678169, PMID 21173190, PMID 22409430, PMID 18238778, PMID 16460752, PMID 24549054, PMID 7772607, PMID 14702039, PMID 17974005